One subsystem of Lactobacillus hokkaidonensis JCM 18461 (Tjmoutinho/Lactobacillus), a genome-scale metabolic model of Paucilactobacillus hokkaidonensis JCM 18461: 7 reactions and 7 genes.
The model file names no subsystems; reactions are grouped by the subsystem or pathway that their identifiers have in BiGG, VMH, KEGG or MetaCyc, so a group may be only a fragment of its pathway.

1. D-erythrose 4-phosphate:NAD+ oxidoreductase, EC 1.2.1.72
   H2O + NAD + D-Erythrose4-phosphate -> NADH + 2 H+ + 4-Phosphoerythronate  (cytosol)
   Genes: 1291742_._4_._peg_._3445

2. ATP:pyridoxal 5'-phosphotransferase, EC 2.7.1.35
   ATP + Pyridoxal <-> ADP + Pyridoxal phosphate + H+  (cytosol)
   Genes: 1291742_._4_._peg_._2007 or 1291742_._4_._peg_._233

3. O-Phospho-4-hydroxy-L-threonine phospho-lyase (adding water), EC 4.2.3.1
   H2O + 4-(Phosphonooxy)-threonine -> Phosphate + 4-Hydroxy-L-threonine  (cytosol)
   Genes: 1291742_._4_._peg_._228 or 1291742_._4_._peg_._229 or 1291742_._4_._peg_._230

4. ATP:pyridoxine 5'-phosphotransferase, EC 2.7.1.-, 2.7.1.35
   ATP + Pyridoxol <-> ADP + H+ + Pyridoxine phosphate  (cytosol)
   Genes: 1291742_._4_._peg_._2007 or 1291742_._4_._peg_._233

5. ATP:pyridoxal 5'-phosphotransferase, EC 2.7.1.35
   ATP + PM <-> ADP + H+ + Pyridoxamine phosphate  (cytosol)
   Genes: 1291742_._4_._peg_._2007 or 1291742_._4_._peg_._233

6. O-Phospho-4-hydroxy-L-threonine:2-oxoglutarate aminotransferase, EC 2.6.1.52
   2-Oxoglutarate + 4-(Phosphonooxy)-threonine <-> L-Glutamate + 2-Oxo-3-hydroxy-4-phosphobutanoate  (cytosol)
   Genes: 1291742_._4_._peg_._255

7. Pyridoxal 5-phosphate synthase
   L-Glutamine + Glyceraldehyde3-phosphate + D-Ribulose5-phosphate -> 3 H2O + Phosphate + Pyridoxal phosphate + L-Glutamate + H+  (cytosol)

Subsystem: Vitamin B6 metabolism